Fatty acid degradation in Methylomonas methanica (strain MC09)
Subsystem of Path2Models BMID000000141724, a genome-scale metabolic model of Methylomonas methanica (strain MC09). It holds 4 reactions and 3 genes.
The model assigns no subsystems; reactions are grouped by the KEGG pathway of their KEGG reaction, so a group may be only a fragment of its pathway. Arrows are two-way because the pipeline did not curate directions.

- H2O + aldehyde + an oxidized electron acceptor <-> H(+) + AH2 + fatty acid anion in the intracellular. aldehyde:acceptor oxidoreductase (EC 1.2.99.3, 1.2.99.6, 1.2.99.7), encoded by MetaCyc_GH4A_2212_MONOMER. KEGG R00544, R00638.
- H2O + aldehyde + NAD(+) <-> 2 H(+) + NADH(2-) + fatty acid anion in the intracellular. Aldehyde:NAD+ oxidoreductase (EC 1.2.1.3, 1.2.1.5), encoded by MetaCyc_GH4A_3806_MONOMER. KEGG R00538, R00631.
- H(+) + NADH(2-) + aldehyde <-> NAD(+) + a primary alcohol in the intracellular. primary_alcohol:NAD+ oxidoreductase (EC 1.1.1.1, 1.1.1.71), encoded by MetaCyc_GH4A_4370_MONOMER. KEGG R00623, R07326.
- diphosphate(3-) + AMP + palmitoyl-CoA <-> palmitate + CoA + ATP in the intracellular. Palmitate:CoA ligase (AMP-forming) (EC 6.2.1.12, 6.2.1.3), no gene assigned. KEGG R01280.

Genes: MetaCyc_GH4A_4370_MONOMER, MetaCyc_GH4A_2212_MONOMER, MetaCyc_GH4A_3806_MONOMER